Propanoate metabolism in Pseudomonas aeruginosa UCBPP-PA14
Subsystem of aerobic_state (tracykuper/mimics), a genome-scale metabolic model of Pseudomonas aeruginosa UCBPP-PA14. It holds 4 reactions and 9 genes.

- NAD + CoA + 3-Oxopropanoate => NADH + CO2 + Acetyl-CoA in the default. MMSAD3 (EC 1.2.1.18, 1.2.1.27), encoded by mmsA or PA14_54620 or mmsA. *JAB 06/25/14 - reaction occurs according to Metacyc/Hayaishi61, but GPR is probably incorrect geq mmsA GPR at the moment (similar function)
- ATP + Acetyl-CoA + H2CO3 => ADP + Phosphate + H+ + Malonyl-CoA in the default. Acetyl-CoA carboxylase (EC 6.4.1.2), encoded by accA and accB and accC and accD.
- ADP + Phosphate + Succinyl-CoA => ATP + CoA + Succinate in the default. Succinyl-CoA synthetase (ADP-forming) (EC 6.2.1.4, 6.2.1.5), encoded by sucC and sucD.
- L-Alanine + 3-Oxopropanoate => Pyruvate + beta-Alanine in the default. APATr (EC 2.6.1.18), encoded by aptA.

Genes: mmsA, PA14_54620, sucC, sucD, accA, accB, accC, accD, aptA